Model Exported from COBRA Toolbox (hongzhonglu/yeast_GEM_multi_omics_analysis): Transport [c, g]
Organism: Saccharomyces cerevisiae S288C
15 reactions and 3 genes.

1. GDP-mannose antiport (r_1165)
   GDP-alpha-D-mannose (s_0743) + GMP (s_0783) -> GDP-alpha-D-mannose (s_0744) + GMP (s_0782)  (cytoplasm)
   Genes: VRG4 [YGL225W]

2. GDP-alpha-D-mannose transport (r_1803)
   GDP-alpha-D-mannose (s_0743) <-> GDP-alpha-D-mannose (s_0744)  (cytoplasm)
   Genes: VRG4 [YGL225W]

3. GDP transport (r_1801)
   GDP (s_0740) <-> GDP (s_0739)  (cytoplasm)

4. H+ diffusion (r_1826)
   H+ (s_0794) <-> H+ (s_0797)  (cytoplasm)

5. water diffusion (r_2095)
   H2O (s_0803) <-> H2O (s_0806)  (cytoplasm)

6. ceramide transport (r_4051)
   ceramide backbone (s_3721) -> ceramide backbone (s_3722)  (cytoplasm)
   Note: pseudo-reaction part of the SLIMEr formalism (PR #112); units in mg/gDWh

7. inositol phosphomannosylinositol phosphoceramide transport (r_4052)
   inositol phosphomannosylinositol phosphoceramide backbone (s_0859) -> inositol phosphomannosylinositol phosphoceramide backbone (s_3723)  (cytoplasm)
   Note: pseudo-reaction part of the SLIMEr formalism (PR #112); units in mg/gDWh

8. inositol-P-ceramide transport (r_4053)
   inositol-P-ceramide backbone (s_0892) -> inositol-P-ceramide backbone (s_3724)  (cytoplasm)
   Note: pseudo-reaction part of the SLIMEr formalism (PR #112); units in mg/gDWh

9. mannosylinositol phosphorylceramide transport (r_4054)
   mannosylinositol phosphorylceramide backbone (s_1114) -> mannosylinositol phosphorylceramide backbone (s_3725)  (cytoplasm)
   Note: pseudo-reaction part of the SLIMEr formalism (PR #112); units in mg/gDWh

10. Calcium-transporting ATPase 2 (EC 3.6.3.8) (Golgi Ca(2+)-ATPase) (r_4238)
   H2O + Ca(2+) + ATP -> H+ + phosphate + Ca(2+) + ADP  (cytoplasm)
   Genes: PMR1 [YGL167C]
   Note: added after new annotation (PR #142)

11. Anion/proton exchange transporter GEF1 (CLC protein GEF1) (ClC-A) (ClC-Y1) (Voltage-gated chloride channel) [Cleaved into: GEF1 N-terminal; GEF1 C-terminal] (r_4263)
   chloride (s_3926) <-> chloride (s_3778)  (cytoplasm)
   Genes: GEF1 [YJR040W]
   Note: added after new annotation (PR #142)

12. phosphate transport (r_4607)
   phosphate (s_1322) <-> phosphate (s_1325)  (cytoplasm)

13. UDP transport (r_4609)
   UDP (s_1538) <-> UDP (s_1539)  (cytoplasm)
   Note: added after Gapfilling (PR #185); unknown transporter

14. UMP transport (r_4611)
   UMP (s_1545) <-> UMP (s_1546)  (cytoplasm)

15. UDP-N-acetyl-alpha-D-glucosamine transport (r_4628)
   UDP-N-acetyl-alpha-D-glucosamine (s_1544) <-> UDP-N-acetyl-alpha-D-glucosamine (s_4025)  (cytoplasm)